124 (SBRG/bigg_models): Transport Outer Membrane Porin
Organism: an organism or community that the file does not name
20 reactions and 5 genes.

1. Deoxyribose transport via diffusion extracellular to periplasm
   2-Deoxy-D-ribose [extracellular] <-> 2-Deoxy-D-ribose [periplasm]
   Genes: ECABU_c03420 or ECABU_c16320 or ECABU_c25510

2. 3 Phospho D glycerate transport via diffusion extracellular to periplasm
   3-Phospho-D-glycerate [extracellular] <-> 3-Phospho-D-glycerate [periplasm]
   Genes: ECABU_c03420 or ECABU_c16320 or ECABU_c25510

3. Salmochelin SX via diffusion extracellular to periplasm
   Salmochelin-SX [extracellular] <-> Salmochelin-SX [periplasm]
   Genes: ECABU_c03420 or ECABU_c16320 or ECABU_c25510

4. Citrate transport via diffusion extracellular to periplasm
   Isocitrate [extracellular] <-> Isocitrate [periplasm]
   Genes: ECABU_c03420 or ECABU_c16320 or ECABU_c25510

5. L cystine transport via diffusion extracellular to periplasm
   L-Cystine [extracellular] <-> L-Cystine [periplasm]
   Genes: ECABU_c03420 or ECABU_c16320 or ECABU_c25510

6. Oxaloacetate transport via diffusion extracellular to periplasm, EC 5.3.2.2
   Oxaloacetate [extracellular] <-> Oxaloacetate [periplasm]
   Genes: ECABU_c16320 or ECABU_c03420 or ECABU_c25510

7. Tetrathionate transport via diffusion extracellular to periplasm
   Tetrathionate [extracellular] <-> Tetrathionate [periplasm]
   Genes: ECABU_c03420 or ECABU_c16320 or ECABU_c25510

8. D Tagatose transport via diffusion extracellular to periplasm
   D-Tagatose [extracellular] <-> D-Tagatose [periplasm]
   Genes: ECABU_c03420 or ECABU_c16320 or ECABU_c25510

9. Cisaconitat transport via diffusion extracellular to periplasm
   cis-Aconitate [extracellular] <-> cis-Aconitate [periplasm]
   Genes: ECABU_c03420 or ECABU_c16320 or ECABU_c25510

10. Aminoimidazole riboside transport via diffusion extracellular to periplasm
   Aminoimidazole-riboside [extracellular] <-> Aminoimidazole-riboside [periplasm]
   Genes: ECABU_c03420 or ECABU_c16320 or ECABU_c25510

11. AEP transport via diffusion extracellular to periplasm
   2-Aminoethylphosphonate [extracellular] <-> 2-Aminoethylphosphonate [periplasm]
   Genes: ECABU_c03420 or ECABU_c16320 or ECABU_c25510

12. D Glycerate 2 phosphate transport via diffusion extracellular to periplasm
   D-Glycerate-2-phosphate [extracellular] <-> D-Glycerate-2-phosphate [periplasm]
   Genes: ECABU_c03420 or ECABU_c16320 or ECABU_c25510

13. Formamide transport via diffusion extracellular to periplasm
   Formamide [extracellular] <-> Formamide [periplasm]
   Genes: ECABU_c03420 or ECABU_c16320 or ECABU_c25510

14. Cellobiose transport transport via diffusion extracellular to periplasm
   cellobiose [extracellular] <-> Cellobiose [periplasm]
   Genes: ECABU_c03420 or ECABU_c09680 or ECABU_c16320 or ECABU_c25510

15. Cellobiose transport via permease
   Cellobiose [periplasm] -> Cellobiose [cytosol]
   Genes: ECABU_c17600

16. 3 hydroxyphenylacetic acid transport via diffusion extracellular to periplasm
   3 Hydroxyphenylacetic acid [extracellular] <-> 3 Hydroxyphenylacetic acid [periplasm]
   Genes: ECABU_c03420 or ECABU_c09680 or ECABU_c16320 or ECABU_c25510

17. D Galactosamine transport transport via diffusion extracellular to periplasm
   D Galactosamine [extracellular] <-> D Galactosamine [periplasm]
   Genes: ECABU_c03420 or ECABU_c09680 or ECABU_c16320 or ECABU_c25510

18. Salicin transport transport via diffusion extracellular to periplasm
   Salicin [extracellular] <-> Salicin [periplasm]
   Genes: ECABU_c03420 or ECABU_c09680 or ECABU_c16320 or ECABU_c25510

19. Salicin transport via permease
   Salicin [periplasm] -> Salicin [cytosol]
   Genes: ECABU_c17600

20. Raffinose transport transport via diffusion extracellular to periplasm
   Raffinose [extracellular] <-> Raffinose [periplasm]
   Genes: ECABU_c03420 or ECABU_c09680 or ECABU_c16320 or ECABU_c25510

Genes: ECABU_c03420, ECABU_c16320, ECABU_c25510, ECABU_c09680, ECABU_c17600